AGORA2 Escherichia coli O104 H4 str 01 09591: Pentose phosphate pathway
Organism: Escherichia coli O104 H4 str 01 09591
31 reactions and 41 genes.

- 5-Dehydro-D-gluconate + H+ + NADPH <=> D-gluconate + NADP+ in the cytosol. 5-dehydro-D-gluconate reductase (EC 1.1.1.69), encoded by HUSEC41_RS24930 or WP_000998695.1.
- D-gluconate => 2-Dehydro-3-deoxy-D-gluconate + H2O in the cytosol. Gluconate dehydratase (EC 4.2.1.39), encoded by WP_001273741.1.
- ATP + D-gluconate => 6-Phospho-D-gluconate + ADP + H+ in the cytosol. gluconokinase (EC 2.7.1.12), encoded by (HUSEC41_RS24945 or HUSEC41_RS19740 or WP_000108330.1) or (HUSEC41_RS24945 or HUSEC41_RS19740 or WP_000108330.1).
- 6-Phospho-D-gluconate => 2-Dehydro-3-deoxy-D-gluconate 6-phosphate + H2O in the cytosol. 6-phosphogluconate dehydratase (EC 4.2.1.12), encoded by 1042803.5.1988_2.peg.
- 2-Dehydro-3-deoxy-D-gluconate 6-phosphate => Glyceraldehyde 3-phosphate + Pyruvate in the cytosol. 2-dehydro-3-deoxy-phosphogluconate aldolase (EC 4.1.2.14), no gene assigned.
- Glyceraldehyde 3-phosphate + Sedoheptulose 7-phosphate <=> D-Erythrose 4-phosphate + D-Fructose 6-phosphate in the cytosol. Transaldolase (EC 2.2.1.2), encoded by 1042803.5.2698_41.peg or 1042803.5.8_41.peg.
- Sedoheptulose 1,7-bisphosphate <=> Dihydroxyacetone phosphate + D-Erythrose 4-phosphate in the cytosol. Sedoheptulose 1,7-bisphosphate D-glyceraldehyde-3-phosphate-lyase (EC 4.1.2.13), encoded by HUSEC41_RS16540 or HUSEC41_RS12230 or WP_000440782.1.
- D-Erythrose 4-phosphate + D-xylulose 5-phosphate(2-) <=> D-Fructose 6-phosphate + Glyceraldehyde 3-phosphate in the cytosol. Transketolase (EC 2.2.1.1), encoded by 1042803.5.2699_42.peg or 1042803.5.3209_42.peg.
- H+ + Thiamine diphosphate + D-xylulose 5-phosphate(2-) <=> alpha,beta-Dihydroxyethyl-ThDP + Glyceraldehyde 3-phosphate in the cytosol. D-xylulose-5-phosphate:thiamin diphosphate glycolaldehydetransferase, encoded by WP_000006808.1.
- alpha-D-Ribose 5-phosphate + D-xylulose 5-phosphate(2-) <=> Glyceraldehyde 3-phosphate + Sedoheptulose 7-phosphate in the cytosol. Transketolase (EC 2.2.1.1), encoded by 1042803.5.2699_42.peg or 1042803.5.3209_42.peg.
- ATP + Sedoheptulose 7-phosphate => ADP + H+ + Sedoheptulose 1,7-bisphosphate in the cytosol. ATPSedoheptulose 7-phosphate 1-phosphotransferase (EC 2.7.1.11), encoded by HUSEC41_RS22620.
- 6-Phospho-D-gluconate + NADP+ => CO2 + NADPH + D-ribulose 5-phosphate(2-) in the cytosol. Phosphogluconate Dehydrogenase (EC 1.1.1.351, 1.1.1.44), encoded by 1042803.5.2269_18.peg.
- D-ribulose 5-phosphate(2-) <=> D-xylulose 5-phosphate(2-) in the cytosol. Ribulose 5-Phosphate 3-Epimerase (EC 5.1.3.1), encoded by HUSEC41_RS19450 or WP_000816280.1.
- alpha-D-Ribose 5-phosphate <=> D-ribulose 5-phosphate(2-) in the cytosol. Ribose-5-Phosphate Isomerase (EC 5.3.1.6), encoded by 1042803.5.4574_40.peg.
- ATP + 2-deoxy-D-ribose => 2-deoxy-D-ribose 5-phosphate(2-) + ADP + H+ in the cytosol. Deoxyribokinase (EC 2.7.1.15), encoded by WP_000350265.1 or HUSEC41_RS27610 or WP_001300603.1 or HUSEC41_RS21745.
- 2-Deoxy-D-ribose 1-phosphate <=> 2-deoxy-D-ribose 5-phosphate(2-) in the cytosol. 2-Deoxy-D-Ribose 1-Phosphate 1, 5-Phosphomutase Ec:5.4.2.7, encoded by HUSEC41_RS25345 or WP_000816471.1 or WP_000090635.1.
- beta-D-glucose 6-phosphate + NADP+ <=> 6-phospho-D-glucono-1,5-lactone + H+ + NADPH in the cytosol. beta-D-Glucose-6-phosphateNADP+ 1-oxoreductase (EC 1.1.1.49), encoded by 1042803.5.1989_46.peg.
- 6-phospho-D-glucono-1,5-lactone + H2O => 6-Phospho-D-gluconate + H+ in the cytosol. 6-Phosphogluconolactonase (EC 3.1.1.31), encoded by 1042803.5.761_32.peg.
- D-Glucose 6-phosphate + NADP+ => 6-phospho-D-glucono-1,5-lactone + H+ + NADPH in the cytosol. glucose 6-phosphate dehydrogenase, encoded by 1042803.5.1989_46.peg.
- D-glucose [periplasm] + H2O [periplasm] + Ubiquinone-8 [cytosol] => D-gluconate [periplasm] + H+ [periplasm] + Ubiquinol-8 [cytosol]. Glucose dehydrogenase (ubiquinone-8 as acceptor), periplasmatic, no gene assigned.
- beta D-glucose + Menaquinone 8 <=> Gluconolactone + Menaquinol 8 in the cytosol. beta-D-Glucose:quinone 1-oxoreductase (menaquinone), encoded by 1042803.5.127_17.peg or 1042803.5.128_17.peg.
- beta D-glucose + Ubiquinone-8 => Gluconolactone + Ubiquinol-8 in the cytosol. beta-D-Glucose:quinone 1-oxoreductase (ubiquinone), irreversible, encoded by 1042803.5.127_17.peg or 1042803.5.128_17.peg.
- Sedoheptulose + ATP <=> Sedoheptulose 1-phosphate + ADP + H+ in the cytosol. ATP:Sedoheptulose 1-Phosphotransferase (EC 2.7.1.3), encoded by HUSEC41_RS22960.
- 5-Dehydro-D-gluconate + H+ + NADH <=> L-Idonate + NAD+ in the cytosol. L-idonate 5-dehydrogenase (EC 1.1.1.264), encoded by (HUSEC41_RS24935 or WP_001197416.1) or (WP_001197416.1 or HUSEC41_RS24935).
- 5-Dehydro-D-gluconate + H+ + NADPH => L-Idonate + NADP+ in the cytosol. L-indonate 5-dehydrogenase (NADP) (EC 1.1.1.264), encoded by (WP_001197416.1 or HUSEC41_RS24935) or (HUSEC41_RS24935 or WP_001197416.1).
- alpha-D-Ribose 1-phosphate <=> alpha-D-Ribose 5-phosphate in the cytosol. Phosphopentomutase (EC 5.4.2.-, 5.4.2.2, 5.4.2.7), encoded by (HUSEC41_RS25345 or WP_000816471.1 or WP_000090635.1) or (HUSEC41_RS07765 or WP_000775799.1).
- ATP + alpha-D-Ribose 5-phosphate <=> AMP + H+ + 5-Phospho-alpha-D-ribose 1-diphosphate in the cytosol. Phosphoribosylpyrophosphate Synthetase (EC 2.7.6.1), encoded by WP_001298109.1 or HUSEC41_RS06880.
- ATP + D-ribose => ADP + H+ + alpha-D-Ribose 5-phosphate in the cytosol. Ribokinase (EC 2.7.1.15), encoded by HUSEC41_RS21745 or WP_001300603.1 or HUSEC41_RS27610 or WP_000350265.1.
- ATP + D-ribulose => ADP + H+ + D-ribulose 5-phosphate(2-) in the cytosol. D-Ribulokinase (EC 2.7.1.47), encoded by WP_001195605.1 or HUSEC41_RS12265.
- ATP + L-Ribulose => ADP + H+ + L-Ribulose 5-phosphate in the cytosol. L-ribulokinase (L-ribulose) (EC 2.7.1.16), no gene assigned.
- ATP + D-xylulose => ADP + H+ + D-xylulose 5-phosphate(2-) in the cytosol. Xylulokinase (EC 2.7.1.17), encoded by HUSEC41_RS20660.

Genes: HUSEC41_RS24930, WP_000998695.1, WP_000350265.1, HUSEC41_RS27610, WP_001300603.1, HUSEC41_RS21745, 1042803.5.1988_2.peg, HUSEC41_RS16540, HUSEC41_RS12230, WP_000440782.1, 1042803.5.1989_46.peg, WP_001273741.1, 1042803.5.2269_18.peg, HUSEC41_RS24945, HUSEC41_RS19740, WP_000108330.1, 1042803.5.127_17.peg, 1042803.5.128_17.peg, HUSEC41_RS22960, HUSEC41_RS24935, WP_001197416.1, HUSEC41_RS22620, 1042803.5.761_32.peg, HUSEC41_RS25345, WP_000816471.1, WP_000090635.1, HUSEC41_RS07765, WP_000775799.1, WP_001298109.1, HUSEC41_RS06880, WP_001195605.1, HUSEC41_RS12265, HUSEC41_RS19450, WP_000816280.1, 1042803.5.4574_40.peg, 1042803.5.2698_41.peg, 1042803.5.8_41.peg, WP_000006808.1, 1042803.5.2699_42.peg, 1042803.5.3209_42.peg, HUSEC41_RS20660